# RNA degradation - Klebsiella pneumoniae subsp. pneumoniae MGH 78578 (serotype K52)
KEGG pathway kpn03018
Organism: Klebsiella pneumoniae subsp. pneumoniae MGH 78578 (serotype K52) (Prokaryotes > Bacteria > Enterobacteria > Klebsiella)
The steps and any description are KEGG's general ones. This genome's genes are matched to them by orthology.
Class: Genetic Information Processing > Folding, sorting and degradation

Genes:
- ygdP (KPN_03239): dinucleoside polyphosphate hydrolase [K08311; EC 3.6.1.-]
- rne (KPN_01083): RNase E, membrane attachment, mRNA turnover, maturation 5S RNA [K08300; EC 3.1.26.12]
- rhlB (KPN_04281): ATP-dependent RNA helicase [K03732; EC 5.6.2.7]
- eno (KPN_03123): phosphopyruvate hydratase [K01689; EC 4.2.1.11]
- pnp (KPN_03572): polynucleotide phosphorylase, has polyadenylase activity [K00962; EC 2.7.7.8]
- rhlE (KPN_00830): putative ATP-dependent RNA helicase [K11927; EC 5.6.2.7]
- rnr (KPN_04578): RNase R [K12573; EC 3.1.13.1]
- deaD (KPN_03570): cold-shock DeaD box ATP-dependent RNA helicase [K05592; EC 5.6.2.7]
- recQ (KPN_04317): ATP-dependent DNA helicase [K03654; EC 5.6.2.4]
- rho (KPN_04283): transcription termination factor Rho [K03628]
- KPN_04193: putative 6-phosphofructokinase [K00850; EC 2.7.1.11]
- pfkA (KPN_04223): 6-phosphofructokinase [K00850; EC 2.7.1.11]
- dnaK (KPN_00014): molecular chaperone DnaK [K04043]
- groEL (KPN_04533): chaperonin GroEL [K04077; EC 5.6.1.7]
- hfq (KPN_04570): RNA-binding protein Hfq [K03666]
- ppk (KPN_02826): polyphosphate kinase [K00937; EC 2.7.4.1]
- KPN_01862: hypothetical protein [K22468; EC 2.7.4.34]
- pcnB (KPN_00143): poly(A) polymerase I [K00970; EC 2.7.7.19]
